One subsystem of GCA_900475675.1 (dienerlab/2026_strain_course), a genome-scale metabolic model of an organism or community that the file does not name: 19 reactions.

reaction | equation | compartment | EC | gene rule | PMID
Succinyl-CoA:acetyl-CoA C-acyltransferase | CoA + 3-Oxoadipyl-CoA → Acetyl-CoA + Succinyl-CoA | cytosol | 2.3.1.16, 2.3.1.9 | - | -
acetyl-CoA:propanoyl-CoA 2-C-acetyltransferase | Acetyl-CoA + Propionyl-CoA ⇌ CoA + 2-Methylacetoacetyl-CoA | cytosol | 2.3.1.16, 2.3.1.9 | - | -
butanoyl-CoA:acetyl-CoA C-butanoyltransferase | Acetyl-CoA + Butyryl-CoA ⇌ CoA + 3-Oxohexanoyl-CoA | cytosol | 2.3.1.16, 2.3.1.9 | - | -
Octanoyl-CoA:acetyl-CoA C-acyltransferase | Acetyl-CoA + Octanoyl-CoA ⇌ CoA + 3-Oxodecanoyl-CoA | cytosol | 2.3.1.16, 2.3.1.9 | - | -
myristoyl-CoA:acetylCoA C-myristoyltransferase | Acetyl-CoA + Myristoyl-CoA ⇌ CoA + 3-Oxopalmitoyl-CoA | cytosol | 2.3.1.16, 2.3.1.9 | - | -
Decanoyl-CoA:acetyl-CoA C-acyltransferase | Acetyl-CoA + Decanoyl-CoA ⇌ CoA + 3-Oxododecanoyl-CoA | cytosol | 2.3.1.16, 2.3.1.9 | - | -
Hexanoyl-CoA:acetyl-CoA C-acyltransferase | Acetyl-CoA + Hexanoyl-CoA ⇌ CoA + 3-Oxooctanoyl-CoA | cytosol | 2.3.1.16, 2.3.1.9 | - | -
rxn03796 | CoA + Benzoyl acetyl-CoA ⇌ H+ + Acetyl-CoA + Benzoyl-CoA | cytosol | 2.3.1.16, 2.3.1.9 | - | -
Acyl-CoA:acetyl-CoA C-acyltransferase | Acetyl-CoA + Acyl-CoA ⇌ CoA + 3-Oxoacyl-CoA | cytosol | 2.3.1.16, 2.3.1.9 | - | -
Lauroyl-CoA:acetyl-CoA C-acyltransferase | Acetyl-CoA + Lauroyl-CoA ⇌ CoA + 3-Oxotetradecanoyl-CoA | cytosol | 2.3.1.16, 2.3.1.9 | - | -
rxn07681 | Acetyl-CoA + OPC6-CoA ⇌ CoA + 3-Oxo-OPC8-CoA | cytosol | 2.3.1.16, 2.3.1.9 | - | -
rxn07685 | Acetyl-CoA + OPC4-CoA ⇌ CoA + 3-Oxo-OPC6-CoA | cytosol | 2.3.1.16, 2.3.1.9 | - | -
rxn07689 | Acetyl-CoA + (+)-7-Isojasmonic acid CoA ⇌ CoA + 3-Oxo-OPC4-CoA | cytosol | 2.3.1.16, 2.3.1.9 | - | -
rxn07727 | Acetyl-CoA + (4Z,7Z,10Z,13Z,16Z,19Z)-Docosahexaenoyl-CoA ⇌ CoA + (6Z,9Z,12Z,15Z,18Z,21Z)-3-Oxotetracosahexa-6,9,12,15,18,21-enoyl-CoA | cytosol | 2.3.1.16, 2.3.1.9 | - | -
rxn07743 | Acetyl-CoA + (4Z,7Z,10Z,13Z,16Z)-Docosapentaenoyl-CoA ⇌ CoA + (6Z,9Z,12Z,15Z,18Z)-3-Oxotetracosapenta-6,9,12,15,18-enoyl-CoA | cytosol | 2.3.1.16, 2.3.1.9 | - | -
7-methyl-3-oxo-6-octenoyl-CoA:acetyl-CoA C-acyltransferase | CoA + 7-Methyl-3-oxo-6-octenoyl-CoA ⇌ Acetyl-CoA + 5-Methylhex-4-enoyl-CoA | cytosol | 2.3.1.16, 2.3.1.9 | - | -
3-methylcrotonyl-CoA:acetyl-CoA C-acyltransferase | CoA + 5-Methyl-3-oxo-4-hexenoyl-CoA ⇌ H+ + Acetyl-CoA + Dimethylacryloyl-CoA | cytosol | 2.3.1.16, 2.3.1.9 | - | -
acetyl-CoA C-acyltransferase, putative / 3-ketoacyl-CoA thiolase, putative | CoA + 3alpha,7alpha-Dihydroxy-5beta-24-oxocholestanoyl-CoA → Propionyl-CoA + Chenodeoxyglycocholoyl-CoA | cytosol | 2.3.1.16, 2.3.1.9 | - | -
3-ketoacyl-CoA thiolase | CoA + 3-Oxostearoyl-CoA → H+ + Acetyl-CoA + Palmitoyl-CoA | cytosol | 2.3.1.16, 2.3.1.9 | - | -

Subsystem: benzoyl-CoA biosynthesis